Methylocystis_parvus (xinlia/BuildGEM): Biotin metabolism
Organism: Methylocystis parvus
6 reactions and 3 genes.
The model file names no subsystems; reactions are grouped by the subsystem or pathway that their identifiers have in BiGG, VMH, KEGG or MetaCyc, so a group may be only a fragment of its pathway.

1. Biotinyl-5'-AMP:apo-[carboxylase] ligase (AMP-forming), EC 6.3.4.10, 6.3.4.11, 6.3.4.15
   Biotinyl-5-AMP + Apo-[carboxylase] <=> AMP + H+ + Holo-[carboxylase]  (cytosol_0)
   Genes: 6666666.378008.peg.2208

2. Biotin:CoA ligase (AMP-forming), EC 6.2.1.11, 6.3.4.10, 6.3.4.11
   PPi + Biotinyl-5-AMP => ATP + BIOT  (cytosol_0)

3. N6-D-Biotinyl-L-lysine amidohydrolase, EC 3.5.1.12
   H2O + Biocytin <=> L-Lysine + BIOT  (cytosol_0)
   Genes: 6666666.378008.peg.2237

4. 6 Carboxyhexanoyl CoA L alanine C carboxyhexanoyltransferase decarboxylating, EC 2.3.1.47
   L-Alanine + H+ + Pimeloyl-CoA => CoA + CO2 + 8-Amino-7-oxononanoate  (cytosol_0)
   Genes: 6666666.378008.peg.3060

5. S-Adenosyl-L-methionine:8-amino-7-oxononanoate aminotransferase, EC 2.6.1.62
   S-Adenosyl-L-methionine + 8-Amino-7-oxononanoate <=> 7-8-Diaminononanoate + S-Adenosyl-4-methylthio-2-oxobutanoate  (cytosol_0)

6. 7,8-Diaminononanoate:carbon-dioxide cyclo-ligase, EC 6.3.3.3
   ATP + CO2 + 7-8-Diaminononanoate => ADP + Phosphate + 3 H+ + Dethiobiotin  (cytosol_0)

Genes: 6666666.378008.peg.2208, 6666666.378008.peg.2237, 6666666.378008.peg.3060